EMBL GEMs Peptostreptococcus russellii Calf135, a genome-scale metabolic model of Peptostreptococcus russellii Calf135: subsystems with one or two reactions
The model file names no subsystems; reactions are grouped by the subsystem or pathway that their identifiers have in BiGG, VMH, KEGG or MetaCyc, so a group may be only a fragment of its pathway.

Benzoate degradation
- CoA + 3-Oxoadipyl-CoA -> Acetyl-CoA + Succinyl-CoA in the cytosol. 3-oxoadipyl-CoA thiolase (EC 2.3.1.174), no gene assigned.

Nucleotides and nucleic acids
- ATP + Deoxycytidine -> ADP + DCMP + H+ in the cytosol. Deoxycytidine kinase (EC 2.7.1.145, 2.7.1.213, 2.7.1.74), no gene assigned.
- ATP + 2-(Formamido)-N1-(5-phospho-D-ribosyl)acetamidine -> ADP + 5-amino-1-(5-phospho-D-ribosyl)imidazole + H+ + Phosphate in the cytosol. Phosphoribosylaminoimidazole synthetase (EC 6.3.3.1), encoded by WP_091974657.1.

Nucleotide Metabolism
- AMP + Inorganic triphosphate <-> ADP + Diphosphate in the cytosol. Adenylate kinase (Inorganic triphosphate) (EC 2.7.4.3), encoded by WP_091975829.1.
- H+ + H2O + 5-Methylcytosine <-> Ammonium + Thymine in the cytosol. 5-Methylcytosine aminohydrolase (EC 3.5.4.1), encoded by WP_091976146.1.

Nucleotides
- DAMP + DATP <-> 2 DADP in the cytosol. Adenylate kinase (d form), encoded by WP_091975829.1.

Thiamine metabolism
- 5-amino-1-(5-phospho-D-ribosyl)imidazole + 2 H+ -> 4-Amino-5-hydroxymethyl-2-methylpyrimidine + Glycolaldehyde + Phosphate in the cytosol. 4 amino 5 hydroxymethyl 2 methylpyrimidine synthetase, encoded by WP_091975751.1.

IMP Biosynthesis
- 5-amino-1-(5-phospho-D-ribosyl)imidazole + CO2 <-> 5-amino-1-(5-phospho-D-ribosyl)imidazole-4-carboxylate + H+ in the cytosol. Phosphoribosylaminoimidazole carboxylase (EC 4.1.1.21), encoded by WP_091974490.1.

Purine metabolism
- Allantoin [extracellular space] + H+ [extracellular space] <-> Allantoin [cytosol] + H+ [cytosol]. Allantoin transport in via proton symport, no gene assigned.

Sulfur metabolism
- Adenosine 5'-phosphosulfate + Reduced thioredoxin -> AMP + 2 H+ + Sulfite + Oxidized thioredoxin in the cytosol. Adenosine 5'-phosphosulfate reductase; (EC 1.8.4.10), no gene assigned.

ATP-driven transport
- ATP [cytosol] + H2O [cytosol] + L-Arginine [extracellular space] -> ADP [cytosol] + L-Arginine [cytosol] + H+ [cytosol] + Phosphate [cytosol]. L-arginine transport via ABC system (EC 3.6.3.21), encoded by WP_091973488.1 and WP_091973490.1 and WP_091975304.1.

Alanine, aspartate and glutamate metabolism
- L-Aspartate + H+ -> L-Alanine + CO2 in the cytosol. Aspartate 4-decarboxylase (EC 4.1.1.12), encoded by WP_091974770.1.
- Pyruvate + L-Serine <-> L-Alanine + Hydroxypyruvate in the cytosol. Serine-pyruvate aminotransferase (EC 2.6.1.51), no gene assigned.

Aromatic Compound degradation
- ATP + CoA + 4 H+ + Benzoate -> AMP + Diphosphate + Benzoyl-CoA in the cytosol. Benzoate CoA ligase (EC 6.2.1.25), no gene assigned.
- CoA + 4 H+ + O-Succinylbenzoyl-CoA <-> Succinyl-CoA + Benzoyl-CoA in the cytosol. Benzoylsuccinyl-CoA thiolase, no gene assigned.

Glycine, serine and threonine metabolism
- Betaine aldehyde + H2O + NAD+ -> Glycine betaine + 2 H+ + NADH in the cytosol. Betaine-aldehyde dehydrogenase (EC 1.2.1.8), no gene assigned.
- Glycine + H+ + Lipoylprotein -> CO2 + S Aminomethyldihydrolipoylprotein in the cytosol. Glycine-cleavage complex (EC 1.4.4.2), no gene assigned.

Oxidative Phosphorylation
- ATP [cytosol] + H2O [cytosol] + Calcium [extracellular space] -> ADP [cytosol] + Calcium [cytosol] + H+ [cytosol] + Phosphate [cytosol]. Calcium transport via ABC system (EC 3.6.3.8), encoded by WP_091974170.1.
- H+ + NADPH + Oxidized thioredoxin -> NADP+ + Reduced thioredoxin in the cytosol. Thioredoxin reductase (NADPH) (EC 1.8.1.9), encoded by WP_091973962.1 or WP_091975986.1.

Other Amino Acid Metabolism
- Choline + NAD+ -> Betaine aldehyde + H+ + NADH in the cytosol. Choline dehydrogenase (EC 1.1.1.1), encoded by WP_091976208.1.

Glycerolipid metabolism
- ATP + Dihydroxyacetone -> ADP + Dihydroxyacetone phosphate + H+ in the cytosol. Dihydroxyacetone kinase (EC 2.7.1.29), encoded by WP_091974519.1.

Phenylacetyl-CoA pathway
- CoA + 2 H2O + 1,2-Dihydroxy-1,2-dihydrophenylacetyl-CoA -> (3S)-3-Hydroxyadipyl-CoA + Acetyl-CoA + H+ + H2 in the cytosol. 1,2-Dihydroxy-1,2-dihydrophenylacetyl-CoA Hydratase/Isomerase/Ketothiolase complex, no gene assigned.

Riboflavin metabolism
- GTP + 3 H2O -> Formate + 2 H+ + Diphosphate + 2 5 Diamino 6 hydroxy 4 5 phosphoribosylamino pyrimidine in the cytosol. GTP cyclohydrolase II, encoded by WP_091974833.1.
- H+ + H2O + 2 5 Diamino 6 hydroxy 4 5 phosphoribosylamino pyrimidine -> 5-Amino-6-(5'-phosphoribosylamino)uracil + Ammonium in the cytosol. Diaminohydroxyphosphoribosylaminopyrimidine deaminase, encoded by WP_091974837.1.

Fatty Acid Metabolism
- ATP + 7 CoA + 6 FAD + 6 H2O + 6 NAD+ + Tetradecanoate (n-C14:0) -> 7 Acetyl-CoA + AMP + 6 FADH2 + 6 H+ + 6 NADH + Diphosphate in the cytosol. Fatty acid oxidation (tetradecanoate), no gene assigned.
- ATP + 8 CoA + 7 FAD + 7 H2O + Hexadecanoate (n-C16:0) + 7 NAD+ -> 8 Acetyl-CoA + AMP + 7 FADH2 + 7 H+ + 7 NADH + Diphosphate in the cytosol. Fatty acid oxidation (n-C16:0), no gene assigned.

Redox Metabolism
- Formyl-CoA + H2O -> CoA + Formate + H+ in the cytosol. Formyl coa hydrolase (EC 3.1.2.10), no gene assigned.

Phosphate and sulfur
- Methanesulfonate + O2 + Flavin mononucleotide reduced -> Formaldehyde + FMN + H+ + H2O + Sulfite in the cytosol. FmnRD dependent monooxygenase  methanesulfonate, no gene assigned.

One carbon pool by folate
- 5,6,7,8-Tetrahydrofolate + S Aminomethyldihydrolipoylprotein -> 5,10-Methylenetetrahydrofolate + Ammonium + Dihydrolipolprotein in the cytosol. Glycine cleavage complex (EC 2.1.2.10), no gene assigned.

Putative Transporters
- 4-Aminobutanoate [cytosol] + L-Glutamate [extracellular space] <-> L-Glutamate [cytosol] + 4-Aminobutanoate [extracellular space]. 4-aminobutyrate/glutamate antiport, encoded by WP_091975107.1.

DGLU transport
- H+ [extracellular space] + D-Glutamate [extracellular space] -> D-Glutamate [cytosol] + H+ [cytosol]. D glutamate transport in via proton symport, no gene assigned.

Glyoxylate Metabolism
- ATP + (R)-Glycerate -> 3-Phospho-D-glycerate + ADP + H+ in the cytosol. Glycerate kinase (EC 2.7.1.31), no gene assigned.
- ATP + CoA + Oxalate -> AMP + Oxalyl-CoA + Diphosphate in the cytosol. OXACOAL (EC 6.2.1.8), no gene assigned.

Calvin cycle/Pentose phosphate pathway
- (R)-S-Lactoylglutathione <-> Reduced glutathione + Methylglyoxal in the cytosol. Glyoxalase I; Ni-dependent (EC 4.4.1.5), no gene assigned.

Nitrite metabolism
- 2 H+ + NADH + Hydroxylamine -> H2O + NAD+ + Ammonium in the cytosol. Hydroxylamine reductase (EC 1.7.99.1), encoded by WP_091975344.1.

Glycine, serine, alanine, and threonine metabolism
- L-Homoserine + NAD+ <-> L-Aspartate 4-semialdehyde + H+ + NADH in the cytosol. HSDx (EC 1.1.1.3), encoded by WP_091975766.1.
- L-Threonine -> Acetaldehyde + Glycine in the cytosol. Threonine aldolase (EC 4.1.2.5), encoded by WP_091973655.1.

Citrate cycle (TCA cycle)
- Isocitrate + NAD+ <-> 2-Oxoglutarate + CO2 + NADH in the cytosol. Isocitrate dehydrogenase (NAD) (EC 1.1.1.41), encoded by WP_091975604.1.

Central Metabolism
- Myo-Inositol + NAD+ -> H+ + NADH + 2-Inosose in the cytosol. Inositol 2-dehydrogenase (EC 1.1.1.18), no gene assigned.
- ATP + Phosphate + Pyruvate -> AMP + H+ + Phosphoenolpyruvate + Diphosphate in the cytosol. Pyruvate,phosphate dikinase. (EC 2.7.9.1), encoded by WP_091973859.1.

Starch and sucrose metabolism
- H2O + Maltose -> 2 D-Glucose in the cytosol. Alpha glucosidase (EC 3.2.1.20), encoded by WP_091973552.1.

Vitamins and Cofactor Biosynthesis
- 2-C-methyl-D-erythritol 2,4-cyclodiphosphate + H+ + Ferredoxin (reduced form 4:2) -> 1-hydroxy-2-methyl-2-(E)-butenyl 4-diphosphate + H2O + Ferredoxin (oxidized form 4:2) in the cytosol. 2C-methyl-D-erythritol 2,4 cyclodiphosphate dehydratase, encoded by WP_091975618.1.
- D-4'-Phosphopantothenate + CTP + L-Cysteine -> N-((R)-4-Phosphopantothenoyl)-L-cysteine + CDP + H+ + Phosphate in the cytosol. Phosphopantothenate-cysteine ligase (EC 6.3.2.5), encoded by WP_091974099.1.

Photosynthesis
- H+ + NADPH + 0.5 O2 -> H2O + NADP+ in the cytosol. Mehler reaction (EC 1.6.3.2), encoded by WP_091975289.1.

NAD Metabolism
- ATP + Deamino-NAD+ + L-Glutamine + H2O -> AMP + L-Glutamate + H+ + NAD+ + Diphosphate in the cytosol. Nicotinate-mononucleotide adenylyltransferase (EC 6.3.5.1), encoded by WP_091975368.1.
- Phosphate + N Ribosylnicotinamide C11H15N2O5 <-> H+ + Nicotinamide + Alpha-D-Ribose 1-phosphate in the cytosol. Purine nucleoside phosphorylase (EC 2.4.2.1), encoded by WP_091973008.1.

Nicotinate and nicotinamide metabolism
- H+ + Nicotinate + 5-Phospho-alpha-D-ribose 1-diphosphate -> Nicotinate D-ribonucleotide + Diphosphate in the cytosol. NAPRTase (EC 2.4.2.11), encoded by WP_091975888.1.

Biomass and maintenance functions
- ATP + H2O -> ADP + H+ + Phosphate in the cytosol. Nucleoside-triphosphatase (ATP) (EC 3.6.4.9), encoded by WP_091973927.1 or WP_091974080.1 or WP_091975653.1.
- ATP + H2O -> ADP + H+ + Phosphate in the cytosol. ATP maintenance requirement (EC 3.6.1.15, 3.6.1.3, 3.6.1.5), spontaneous (no gene).

Nitrate Reduction Pathway
- 5 H+ + Nitrite + 2 Ferredoxin (reduced form 4:2) -> H2O + 2 Ferredoxin (oxidized form 4:2) + Hydroxylamine in the cytosol. Nitrite Reductase (hydroxylamine forming), no gene assigned.

Amino Acid Metabolism
- ATP + CoA + 4-Hydroxyphenylacetate -> AMP + Diphosphate + 4 Hydroxyphenylacetyl CoA C29H42N7O18P3S in the cytosol. Phenylacetate-CoA ligase (hydroxyphenylacetate) (EC 6.2.1.-), no gene assigned.

TCA cycle
- ATP + Bicarbonate + Pyruvate -> ADP + H+ + Oxaloacetate + Phosphate in the cytosol. Pyruvate carboxylase (EC 6.4.1.1), encoded by WP_091976076.1.
- NAD+ + Dihydrolipoamide -> H+ + NADH + Lipoamide in the cytosol. Pyruvate dehydrogenase (dihydrolipoamide dehydrogenase) reversible (EC 1.8.1.4), encoded by WP_091974683.1.

Gluconeogenesis
- H+ + Pyruvate + Lipoamide -> CO2 + S-Acetyldihydrolipoamide in the cytosol. Pyruvate dehydrogenase (lipoamide) (EC 1.2.4.1), no gene assigned.
- CoA + S-Acetyldihydrolipoamide <-> Acetyl-CoA + Dihydrolipoamide in the cytosol. Pyruvate dehydrogenase (dihydrolipoamide) reversible (EC 2.3.1.12), no gene assigned.

Phenylalanine metabolism
- H2 + O2 + Phenylacetyl-CoA -> 1,2-Dihydroxy-1,2-dihydrophenylacetyl-CoA in the cytosol. Phenylacetyl-CoA oxygenase/reductase, no gene assigned.

Histidine metabolism
- ATP + Alpha-D-Ribose 5-phosphate <-> AMP + H+ + 5-Phospho-alpha-D-ribose 1-diphosphate in the cytosol. Phosphoribosylpyrophosphate synthetase (EC 2.7.6.1), encoded by WP_091974359.1.

Pentose and glucuronate interconversions
- ATP + D-Ribulose -> ADP + H+ + D-Ribulose 5-phosphate in the cytosol. RBK Dr (EC 2.7.1.16, 2.7.1.47), no gene assigned.

PEP-dependent transporter
- Phosphoenolpyruvate [cytosol] + D-Sorbitol [extracellular space] -> Pyruvate [cytosol] + D-Sorbitol 6-phosphate [cytosol]. D-sorbitol transport via PEP:Pyr PTS, no gene assigned.

Oxidoreduction of electron transfer metabolites
- H+ + NADPH + Succinyl-CoA <-> CoA + NADP+ + Succinic semialdehyde in the cytosol. Succinyl-coA reductase (NADPH) (EC 1.2.1.76), no gene assigned.

Cofactor and Prosthetic Group Metabolism
- Hydrogen peroxide + Reduced thioredoxin -> 2 H2O + Oxidized thioredoxin in the cytosol. Hydrogen peroxide reductase (thioredoxin) (EC 1.11.1.16), encoded by (WP_091973438.1 and WP_091975376.1) or (WP_091973958.1 and WP_091975376.1).

Tryptophan metabolism
- 2-Oxoglutarate + L-Tryptophan <-> L-Glutamate + Indolepyruvate in the cytosol. Tryptophan transaminase (EC 2.6.1.27), encoded by WP_091975948.1.